Glucosinolate biosynthesis in Bacillus amyloliquefaciens subsp. plantarum YAU B9601-Y2
Subsystem of Path2Models BMID000000142655, a genome-scale metabolic model of Bacillus amyloliquefaciens subsp. plantarum YAU B9601-Y2. It holds 3 reactions and 3 genes.
The model assigns no subsystems; reactions are grouped by the KEGG pathway of their KEGG reaction, so a group may be only a fragment of its pathway. Arrows are two-way because the pipeline did not curate directions.

1. L-Valine:2-oxoglutarate aminotransferase (MNXR32586_i), EC 2.6.1.42, 2.6.1.6
   3-methyl-2-oxobutanoate + L-glutamate <-> L-valine zwitterion + 2-oxoglutarate  (intracellular)
   Genes: BANAU_0222 or BANAU_3757 or BANAU_2388
   KEGG R01214

2. L-Isoleucine:2-oxoglutarate aminotransferase (MNXR31743_i), EC 2.6.1.42, 2.6.1.67
   2-oxoglutarate + L-isoleucine zwitterion <-> (S)-3-methyl-2-oxovalerate + L-glutamate  (intracellular)
   Genes: BANAU_0222 or BANAU_3757 or BANAU_2388
   KEGG R02199

3. L-Leucine:2-oxoglutarate aminotransferase (MNXR31792_i), EC 2.6.1.42, 2.6.1.6, 2.6.1.67
   4-methyl-2-oxopentanoate + L-glutamate <-> L-leucine zwitterion + 2-oxoglutarate  (intracellular)
   Genes: BANAU_0222 or BANAU_3757 or BANAU_2388
   KEGG R01090

Genes: BANAU_0222, BANAU_3757, BANAU_2388